Organism: Escherichia coli
Category: Metabolic

Summary:
Phospholipids are membrane components in E. coli. The major phospholipids of E. coli are phosphatidylethanolamine, phosphatidylglycerol and cardiolipin. All phospholipids contain sn-glycerol-3-phosphate esterified with fatty acids at the sn-1 and sn-2 positions. The reaction starts from a glycerone phosphate (dihydroxyacetone phosphate) produced in glycolysis. The glycerone phosphate is transformed to a sn-glycerol 3-phosphate (glycerol 3 phosphate) by NADPH driven glycerol-3-phosphate dehydrogenase. Sn-glycerol 3-phosphate is transformed to a 1-acyl-sn-glycerol 3-phosphate(1-oleyl-2-lyso-phosphatidate , 1-palmitoylglycerol 3-phosphate , 1-stearoyl-sn-glycerol 3-phosphate). This can be achieve by a sn-glycerol-3-phosphate 1-0-acyltransferase that interacts either with a long-chain acyl-CoA or with an acyl-[acp]. The 1-acyl-sn-glycerol 3-phosphate is transformed into a 1,2-diacyl-sn-glycerol 3-phosphate through a 1-acylglycerol-3-phosphate O-acyltransferase. This compound is then converted into a CPD-diacylglycerol through a CTP (phosphatidate cytididyltransferase. CPD-diacylglycerol can be transformed either to a L-1-phosphatidylserine or a L-1-phosphatidylglycerol-phosphate through a phosphatidylserine synthase or a phosphatidylglycerophosphate synthase respectively. The L-1-phosphatidylserine transforms into L-1-phosphatidylethanolamine through a phosphatidylserine decarboxylase, o the other hand L-1-phosphatidylglycerol-phosphate gets transformed into a L-1-phosphatidyl-glycerol through a phosphatidylglycerophosphatase. These 2 products combines produce a cardiolipin and a ethanolamine. The L-1 phosphatidyl-glycerol can also interact with cardiolipin synthase resulting in a glycerol and a cardiolipin.

References:
PMID 26443744

Pathway: Phospholipid Biosynthesis CL(14:1(9Z)/15:1(11Z)/15:1(11Z)/24:1(9Z)) (PW760092)